acAcidi_SEED_model (celawson87/reverseEcology): D-Glutamine and D-glutamate metabolism
Organism: an organism or community that the file does not name
3 reactions and 15 genes.
The model file names no subsystems; reactions are grouped by the subsystem or pathway that their identifiers have in BiGG, VMH, KEGG or MetaCyc, so a group may be only a fragment of its pathway.

reaction | equation | compartment | EC | gene rule | PMID
rxn00193_c0: L-Glutamate racemase | L-Glutamate <-> D-Glutamate | cytosol_0 | 5.1.1.3 | kb|g.261674.CDS.2564 or kb|g.261674.CDS.2431 | -
rxn02008_c0: UDP-N-acetylmuramoyl-L-alanine:D-glutamate ligase(ADP-forming) | UDP-N-acetylmuramoyl-L-alanine + D-Glutamate + ATP -> H+ + Phosphate + UDP-N-acetylmuramoyl-L-alanyl-D-glutamate + ADP | cytosol_0 | 6.3.2.9 | kb|g.261674.CDS.2590 or kb|g.261674.CDS.1937 or kb|g.261674.CDS.2143 or kb|g.261674.CDS.1899 or kb|g.261674.CDS.2166 or kb|g.261674.CDS.142 or kb|g.261674.CDS.1616 | -
rxn02286_c0: UDP-N-acetylmuramate:L-alanine ligase (ADP-forming) | UDP-MurNAc + ATP + L-Alanine -> UDP-N-acetylmuramoyl-L-alanine + H+ + Phosphate + ADP | cytosol_0 | 6.3.2.8 | kb|g.261674.CDS.2163 or kb|g.261674.CDS.2147 or kb|g.261674.CDS.145 or kb|g.261674.CDS.1940 or kb|g.261674.CDS.2593 or kb|g.261674.CDS.1613 | -